Galactose metabolism in Gardnerella vaginalis
Subsystem of 2702.157 (emmamglass/bacterialvaginosis_interactions), a genome-scale metabolic model of Gardnerella vaginalis. It holds 3 reactions and 5 genes.
The model file names no subsystems; reactions are grouped by the subsystem or pathway that their identifiers have in BiGG, VMH, KEGG or MetaCyc, so a group may be only a fragment of its pathway.
Gene identifiers with a prefix, such as gva:HMPREF0424_1119, appear to be sequence matches in KEGG and can belong to other species.

1. 4-epimerase, EC 5.1.3.2
   UDP-glucose ⇌ UDP-galactose  (cytosol)
   Genes: gva:HMPREF0424_1119

2. UDP-D-galactopyranose furanomutase, EC 5.4.99.9
   UDP-galactose ⇌ UDP-D-galacto-1,4-furanose  (cytosol)
   Genes: gva:HMPREF0424_1179 or lacy:A4V08_23345

3. Sucrose Alpha-Glucohydrolase, EC 3.2.1.10, 3.2.1.20, 3.2.1.26
   Sucrose + H2O ⇌ D-Fructose + ALPHA-D-GLUCOSE  (cytosol)
   Genes: gwc:GWCH70_0704 or gva:HMPREF0424_1332